One subsystem of KBase model GCF_000020905.1, a genome-scale metabolic model of Desulfurococcus amylolyticus 1221n: 26 reactions and 15 genes.
The model file names no subsystems; reactions are grouped by the subsystem or pathway that their identifiers have in BiGG, VMH, KEGG or MetaCyc, so a group may be only a fragment of its pathway.

1. ATP:CMP phosphotransferase, EC 2.7.4.14, 2.7.4.25
   ATP + CMP + H+ <=> ADP + CDP  (cytosol)
   Genes: cmk [DKAM_RS05575]
   KEGG R00512

2. ATP:dCMP phosphotransferase, EC 2.7.4.14, 2.7.4.25
   ATP + H+ + dCMP <=> ADP + dCDP  (cytosol)
   Genes: cmk [DKAM_RS05575]
   KEGG R01665

3. Orotidine-5'-phosphate:diphosphate phospho-alpha-D-ribosyl-transferase, EC 2.4.2.10
   PRPP + Orotate => PPi + H+ + Orotidylic acid  (cytosol)
   Genes: pyrE [DKAM_RS02280]
   KEGG R01870

4. orotidine-5'-phosphate carboxy-lyase (UMP-forming), EC 4.1.1.23
   H+ + Orotidylic acid => CO2 + UMP  (cytosol)
   Genes: pyrF [DKAM_RS02285]
   KEGG R00965

5. UTP:uridine 5'-phosphotransferase, EC 2.7.1.48
   UDP + H+ + UMP => UTP + Uridine  (cytosol)
   KEGG R00967

6. UTP:L-glutamine amido-ligase (ADP-forming), EC 6.3.4.2
   H2O + ATP + L-Glutamine + UTP => ADP + Phosphate + L-Glutamate + CTP + 2 H+  (cytosol)
   Genes: DKAM_RS00295
   KEGG R00573

7. 2'-Deoxyuridine 5'-triphosphate:oxydized-thioredoxin 2'-oxidoreductase, EC 1.17.4.2
   CTP + trdrd => H2O + dCTP + trdox  (cytosol)
   Genes: DKAM_RS05400
   KEGG R02022

8. dCTP aminohydrolase, EC 3.5.4.13
   H2O + H+ + dCTP => NH3 + dUTP  (cytosol)
   Genes: dcd [DKAM_RS05505]
   KEGG R02325

9. NADPH:oxidized-thioredoxin oxidoreductase, EC 1.6.4.5, 1.8.1.9
   NADPH + H+ + trdox <=> NADP + trdrd  (cytosol)
   Genes: DKAM_RS06150
   KEGG R02016

10. 2'-Deoxyuridine 5'-triphosphate:oxydized-thioredoxin 2'-oxidoreductase, EC 1.17.4.2
   UTP + trdrd => H2O + dUTP + trdox  (cytosol)
   Genes: DKAM_RS05400
   KEGG R02023

11. UTP:ammonia ligase(ADP-forming), EC 6.3.4.2
   ATP + NH3 + UTP <=> ADP + Phosphate + CTP + 2 H+  (cytosol)
   Genes: DKAM_RS00295
   KEGG R00571

12. CTP aminohydrolase, EC 3.5.4.13
   H2O + CTP + H+ => NH3 + UTP  (cytosol)
   Genes: dcd [DKAM_RS05505]
   KEGG R00568

13. Uridine:phosphate alpha-D-ribosyltransferase, EC 2.4.2.2, 2.4.2.3
   Phosphate + Uridine <=> Uracil + Ribose 1-phosphate  (cytosol)
   Genes: udp [DKAM_RS03960]
   KEGG R01876

14. UMP:diphosphate phospho-alpha-D-ribosyltransferase, EC 2.4.2.9
   Uracil + PRPP => PPi + H+ + UMP  (cytosol)
   Genes: upp [DKAM_RS03415] and upp [DKAM_RS03920]
   KEGG R00966

15. 5,6-Dihydrouracil:NADP+ oxidoreductase, EC 1.3.1.2
   NADP + Hydrouracil <=> NADPH + H+ + Uracil  (cytosol)
   Genes: DKAM_RS00880
   KEGG R00978

16. deoxyuridine:orthophosphate 2-deoxy-D-ribosyltransferase, EC 2.4.2.1, 2.4.2.23, 2.4.2.3
   Phosphate + Deoxyuridine <=> Uracil + deoxyribose-1-phosphate  (cytosol)
   Genes: DKAM_RS03790
   KEGG R02484

17. (S)-Dihydroorotate amidohydrolase, EC 3.5.2.3
   H2O + S-Dihydroorotate <=> H+ + N-Carbamoyl-L-aspartate  (cytosol)
   Genes: allB [DKAM_RS03510]
   KEGG R01993

18. ITP:cytidine 5'-phosphotransferase, EC 2.7.1.48
   ITP + Cytidine <=> CMP + H+ + IDP  (cytosol)
   Genes: cmk [DKAM_RS05575]
   KEGG R00962

19. Carbamoyl-phosphate:L-aspartate carbamoyltransferase, EC 2.1.3.2
   L-Aspartate + Carbamoylphosphate => Phosphate + H+ + N-Carbamoyl-L-aspartate  (cytosol)
   Genes: pyrB [DKAM_RS03515]
   KEGG R01397

20. Deoxycytidine aminohydrolase, EC 3.5.4.14, 3.5.4.5
   H2O + H+ + Deoxycytidine => NH3 + Deoxyuridine  (cytosol)
   Genes: DKAM_RS02895
   KEGG R02485

21. ATP:deoxyuridine 5'-phosphotransferase, EC 2.7.1.21
   ATP + Deoxyuridine => ADP + H+ + dUMP  (cytosol)
   KEGG R02099

22. 5,10-Methylenetetrahydrofolate:dUMP C-methyltransferase, EC 2.1.1.45
   5-10-Methylenetetrahydrofolate + dUMP => dTMP + Dihydrofolate  (cytosol)
   KEGG R02101

23. ATP:dTMP phosphotransferase, EC 2.7.4.12, 2.7.4.13, 2.7.4.9
   ATP + H+ + dTMP <=> ADP + dTDP  (cytosol)
   Genes: tmk [DKAM_RS00675]
   KEGG R02094

24. 5,6-Dihydrothymine:NADP+ oxidoreductase, EC 1.3.1.2
   NADP + Dihydrothymine <=> NADPH + H+ + Thymine  (cytosol)
   Genes: DKAM_RS00880
   KEGG R01415

25. Cytidine aminohydrolase, EC 3.5.4.5
   H2O + H+ + Cytidine => NH3 + Uridine  (cytosol)
   Genes: DKAM_RS02895
   KEGG R01878

26. CTP diphosphohydrolase (diphosphate-forming), EC 3.6.1.-, 3.6.1.65, 3.6.1.8
   PPi + CMP + 2 H+ => H2O + CTP  (cytosol)
   KEGG R00515

Subsystem: Pyrimidine metabolism